One subsystem of AGORA2 Bacillus cereus HD73, a genome-scale metabolic model of Bacillus cereus HD73, version 2.01: 25 reactions and 29 genes.

1. aconitase (half-reaction A, Citrate hydro-lyase), EC 4.2.1.3
   Citrate <=> cis-Aconitate + Water  (cytosol)
   Genes: (IG1_RS06610 or WP_000238558.1) and IG1_RS06610

2. aconitase (half-reaction B, Isocitrate hydro-lyase), EC 4.2.1.3
   cis-Aconitate + Water <=> Isocitrate  (cytosol)
   Genes: (IG1_RS06610 or WP_000238558.1) and IG1_RS06610

3. isocitrate dehydrogenase NAD irreversible
   Isocitrate + Nicotinamide adenine dinucleotide => 2-Oxoglutarate + Carbon dioxide + Nicotinamide adenine dinucleotide - reduced  (cytosol)

4. 2-oxoglutarate synthase (rev), EC 1.2.7.3
   Carbon dioxide + Reduced ferredoxin + Succinyl-CoA <=> 2-Oxoglutarate + Coenzyme A + Oxidized ferredoxin + proton  (cytosol)
   Genes: 1053200.3.1130_14.peg

5. 2-oxoglutarate dehydrogenase, EC 1.2.4.2
   2-Oxoglutarate + proton + Thiamine diphosphate => 3-Carboxy-1-hydroxypropyl-ThPP + Carbon dioxide  (cytosol)
   Genes: 1053200.3.2665_11.peg or 1053200.3.2666_12.peg

6. 3-Carboxy-1-hydroxypropyl-ThPP:lipoamide, EC 1.2.4.2
   3-Carboxy-1-hydroxypropyl-ThPP + lipoamide <=> S-Succinyldihydrolipoamide + Thiamine diphosphate  (cytosol)
   Genes: 1053200.3.2665_11.peg or 1053200.3.2666_12.peg

7. Isocitrate Dehydrogenase (NADP), EC 1.1.1.42
   Isocitrate + Nicotinamide adenine dinucleotide phosphate => 2-Oxoglutarate + Carbon dioxide + Nicotinamide adenine dinucleotide phosphate - reduced  (cytosol)
   Genes: 1053200.3.302_7.peg

8. Isocitrate lyase, EC 4.1.3.1
   Isocitrate => glyoxylate + Succinate  (cytosol)
   Genes: 1053200.3.2864_41.peg

9. succinate dehydrogenase
   Flavin adenine dinucleotide oxidized + Succinate => Flavin adenine dinucleotide reduced + Fumarate  (cytosol)
   Genes: IG1_RS02025 and (WP_001053553.1 or IG1_RS02015) and (IG1_RS02020 or WP_000676750.1)

10. fumarate reductase, EC 1.3.99.1
   Fumarate + Ubiquinol-8 => Ubiquinone-8 + Succinate  (cytosol)

11. succinate dehydrogenase (irreversible), EC 1.3.5.2
   Ubiquinone-8 + Succinate => Fumarate + Ubiquinol-8  (cytosol)
   Genes: 1053200.3.382_32.peg or 1053200.3.383_27.peg or 1053200.3.384_28.peg

12. Fumarase, EC 4.2.1.2
   Fumarate + Water <=> L-malate  (cytosol)
   Genes: 1053200.3.2201_36.peg or 1053200.3.4827_34.peg

13. (S)-Malate:FAD oxidoreductase, irreversible
   Flavin adenine dinucleotide oxidized + L-malate => Flavin adenine dinucleotide reduced + Oxaloacetate  (cytosol)
   Genes: IG1_RS19770 or WP_000069138.1

14. Malate Dehydrogenase, EC 1.1.1.299, 1.1.1.37
   L-malate + Nicotinamide adenine dinucleotide <=> proton + Nicotinamide adenine dinucleotide - reduced + Oxaloacetate  (cytosol)
   Genes: 1053200.3.303_38.peg

15. ITP oxaloacetate carboxy lyase adding ITP phosphoenolpyruvate forming, irreversible
   ITP(3-) + Oxaloacetate => Carbon dioxide + IDP(3-) + Phosphoenolpyruvate  (cytosol)
   Genes: IG1_RS05315 or WP_000911753.1

16. Oxaloacetate synthase, reversible, EC 2.3.3.1, 2.3.3.3, 4.1.3.7
   Citrate + Coenzyme A + proton <=> Acetyl-CoA + Water + Oxaloacetate  (cytosol)
   Genes: 1053200.3.301.peg

17. phosphoenolpyruvate carboxykinase, EC 4.1.1.49
   ATP + Oxaloacetate => ADP + Carbon dioxide + Phosphoenolpyruvate  (cytosol)
   Genes: IG1_RS00690

18. Malate dehydrogenase (ubiquinone 8 as acceptor), EC 1.1.5.4
   L-malate + Ubiquinone-8 => Oxaloacetate + Ubiquinol-8  (cytosol)
   Genes: 1053200.3.3956_40.peg

19. Malate dehydrogenase (menaquinone 8 as acceptor), EC 1.1.5.4
   L-malate + Menaquinone 8 => Menaquinol 8 + Oxaloacetate  (cytosol)
   Genes: 1053200.3.3956_40.peg

20. malic enzyme (NAD), EC 1.1.1.38
   L-malate + Nicotinamide adenine dinucleotide => Carbon dioxide + Nicotinamide adenine dinucleotide - reduced + Pyruvate  (cytosol)
   Genes: WP_002100899.1 or IG1_RS10865

21. succinate dehydrogenase (irreversible) (menaquinone8)
   Menaquinone 8 + Succinate => Fumarate + Menaquinol 8  (cytosol)
   Genes: 1053200.3.382_32.peg or 1053200.3.383_27.peg or 1053200.3.384_28.peg

22. succinyl-CoA synthetase (ADP-forming), EC 6.2.1.5
   ATP + Coenzyme A + Succinate <=> ADP + hydrogenphosphate + Succinyl-CoA  (cytosol)
   Genes: 1053200.3.1068_21.peg or 1053200.3.1069_20.peg

23. succinyl-CoA:enzyme N6-(dihydrolipoyl)lysine S-succinyltransferase, irreversible
   dihydrolipoamide + Succinyl-CoA => S-Succinyldihydrolipoamide + Coenzyme A  (cytosol)
   Genes: 1053200.3.2665_11.peg or 1053200.3.2666_12.peg

24. Citrate Lyase, EC 4.1.3.6
   Citrate => Acetate + Oxaloacetate  (cytosol)

25. succinate dehyrdogenase, EC 1.3.99.1
   Flavin adenine dinucleotide reduced + Ubiquinone-8 <=> Flavin adenine dinucleotide oxidized + Ubiquinol-8  (cytosol)
   Genes: (IG1_RS02025 and (IG1_RS02020 or WP_000676750.1)) or (WP_001053553.1 or IG1_RS02015)

Subsystem: Citric acid cycle